gamma-resorcylate degradation I in an organism or community that the file does not name
Subsystem of GCA_003697165.2 (dienerlab/2026_strain_course), a genome-scale metabolic model of an organism or community that the file does not name. It holds 3 reactions and 6 genes.

reaction | equation | compartment | EC | gene rule | PMID
3-oxoadipate:NAD+ oxidoreductase | H+ + NADH + Maleylacetate => NAD + 3-Oxoadipate | cytosol | 1.3.1.32 | CP033092_2_1142 or CP033092_2_117 or CP033092_2_2327 or CP033092_2_2393 or CP033092_2_2416 or CP033092_2_3471 | -
3-oxoadipate:NADP+ oxidoreductase | H+ + NADPH + Maleylacetate => NADP + 3-Oxoadipate | cytosol | 1.3.1.32 | CP033092_2_1142 or CP033092_2_117 or CP033092_2_2327 or CP033092_2_2393 or CP033092_2_2416 or CP033092_2_3471 | -
maleylacetate reductase | H+ + NADH + 5-Methylmaleylacetate => NAD + 2-Methyl-3-oxoadipate | cytosol | 1.3.1.32 | CP033092_2_1142 or CP033092_2_117 or CP033092_2_2327 or CP033092_2_2393 or CP033092_2_2416 or CP033092_2_3471 | -